Organism: Escherichia coli
Category: Metabolic

Summary
Phospholipids are membrane components in E. coli. The major phospholipids of E. coli are phosphatidylethanolamine, phosphatidylglycerol and cardiolipin. All phospholipids contain sn-glycerol-3-phosphate esterified with fatty acids at the sn-1 and sn-2 positions. The reaction starts from a glycerone phosphate (dihydroxyacetone phosphate) produced in glycolysis. The glycerone phosphate is transformed to a sn-glycerol 3-phosphate (glycerol 3 phosphate) by NADPH driven glycerol-3-phosphate dehydrogenase. Sn-glycerol 3-phosphate is transformed to a 1-acyl-sn-glycerol 3-phosphate(1-oleyl-2-lyso-phosphatidate , 1-palmitoylglycerol 3-phosphate , 1-stearoyl-sn-glycerol 3-phosphate). This can be achieve by a sn-glycerol-3-phosphate 1-0-acyltransferase that interacts either with a long-chain acyl-CoA or with an acyl-[acp]. The 1-acyl-sn-glycerol 3-phosphate is transformed into a 1,2-diacyl-sn-glycerol 3-phosphate through a 1-acylglycerol-3-phosphate O-acyltransferase. This compound is then converted into a CPD-diacylglycerol through a CTP (phosphatidate cytididyltransferase. CPD-diacylglycerol can be transformed either to a L-1-phosphatidylserine or a L-1-phosphatidylglycerol-phosphate through a phosphatidylserine synthase or a phosphatidylglycerophosphate synthase respectively. The L-1-phosphatidylserine transforms into L-1-phosphatidylethanolamine through a phosphatidylserine decarboxylase, o the other hand L-1-phosphatidylglycerol-phosphate gets transformed into a L-1-phosphatidyl-glycerol through a phosphatidylglycerophosphatase. These 2 products combines produce a cardiolipin and a ethanolamine. The L-1 phosphatidyl-glycerol can also interact with cardiolipin synthase resulting in a glycerol and a cardiolipin.

Proteins
Glycerol-3-phosphate dehydrogenase [NAD(P)+] (gpsA, P0A6S7); Glycerol-3-phosphate acyltransferase (plsB, P0A7A7); 1-acyl-sn-glycerol-3-phosphate acyltransferase (plsC, P26647); Phosphatidate cytidylyltransferase (cdsA, P0ABG1); CDP-diacylglycerol--serine O-phosphatidyltransferase (pssA, P23830); Phosphatidylserine decarboxylase proenzyme (psd, P0A8K1); CDP-diacylglycerol--glycerol-3-phosphate 3-phosphatidyltransferase (pgsA, P0ABF8); Phosphatidylglycerophosphatase B (pgpB, P0A924); Phosphatidylglycerophosphatase A (pgpA, P18200); Cardiolipin synthase C (clsC, P75919)

Metabolites
Carbon dioxide; Coenzyme A; Cytidine monophosphate; Cytidine triphosphate; DG(22:0/14:1(9Z)/0:0); Dihydroxyacetone phosphate; Docosanoyl-CoA; Ethanolamine; Glycerol 3-phosphate; Hydrogen Ion; L-Serine; LysoPA(22:0/0:0); NADP; NADPH; PE(22:0/14:1(9Z)); Phosphate; PS(22:0/14:1(9Z)); Pyrophosphate; Water

Reactions among these elements
1. Dihydroxyacetone phosphate + Hydrogen Ion + NADPH => NADP + Glycerol 3-phosphate; enzyme: glycerol-3-phosphate dehydrogenase (aerobic) (gpsA)
2. Docosanoyl-CoA + Glycerol 3-phosphate => Coenzyme A + LysoPA(22:0/0:0); enzyme: Glycerol-3-phosphate acyltransferase

References
PMID 26443744

Pathway: Phospholipid Biosynthesis CL(22:0/14:1(9Z)/22:0/14:1(9Z)) (PW755431)